Transport reactions in Homo sapiens (part 2 of 20)
Subsystem of Generic genome-scale metabolic model of Homo sapiens (saracardoso/Metabolic_Models), a genome-scale metabolic model of Homo sapiens. It holds 4035 reactions and 586 genes.

144. Transport of Butyryl Carnitine
   O-butanoylcarnitine [extracellular] <-> O-butanoylcarnitine [cytosol]

145. Esterification of Of Hexanoylcoa for Transport into Cytosol
   hexanoyl-CoA + L-carnitine <-> CoA + Hexanoyl Carnitine  (peroxisome)
   Genes: CROT

146. Transport of Hexanoylcarnitine into Cytosol
   Hexanoyl Carnitine [peroxisome] <-> Hexanoyl Carnitine [cytosol]
   Genes: SLC25A20

147. Transport of Hexanoyl Carnitine
   Hexanoyl Carnitine [extracellular] <-> Hexanoyl Carnitine [cytosol]

148. Transport of L-Palmitoylcarnitine
   L-palmitoylcarnitine [cytosol] + Na+ [cytosol] -> Na+ [extracellular] + L-palmitoylcarnitine [extracellular]
   Genes: SLC22A5

149. Transport of L-Palmitoylcarnitine
   L-palmitoylcarnitine [extracellular] <-> L-palmitoylcarnitine [cytosol]

150. HMR_2777
   L-carnitine [cytosol] <-> L-carnitine [endoplasmic reticulum]
   Genes: SLC22A5
   Evidence: PMID 10460205, 1296165, 16288981, 17466261, 2199597, 6219439, 6361812, 8353366
   MetaNetX MNXR96906

151. Utilized Transport
   L-carnitine [endoplasmic reticulum] + palmitate [cytosol] <-> L-carnitine [cytosol] + palmitate [endoplasmic reticulum]
   Evidence: PMID 17466261
   MetaNetX MNXR106318

152. L-Carnitine Outward Transport (H+ Antiport)
   H+ [extracellular] + L-carnitine [cytosol] -> H+ [cytosol] + L-carnitine [extracellular]
   Genes: SLC22A4
   Evidence: PMID 12883891
   MetaNetX MNXR96910

153. Carnitine Transport by Atb0
   chloride [extracellular] + L-carnitine [extracellular] + 2 Na+ [extracellular] -> chloride [cytosol] + L-carnitine [cytosol] + 2 Na+ [cytosol]
   Genes: SLC6A14

154. HMR_5990
   chloride [cytosol] + K+ [cytosol] -> chloride [extracellular] + K+ [extracellular]
   Genes: SLC12A7 or SLC12A4 or SLC12A5 or SLC12A6
   Evidence: PMID 12739168, 8663127
   MetaNetX MNXR100930

155. HMR_4956
   2 chloride [extracellular] + K+ [extracellular] + Na+ [extracellular] -> 2 chloride [cytosol] + K+ [cytosol] + Na+ [cytosol]
   Genes: SLC12A2 or SLC12A1
   Evidence: PMID 12739168, 8640224
   MetaNetX MNXR101968

156. Bicarbonate Transport (HCl/ (Hcl/NaHCO3 Exchange)
   chloride [cytosol] + H+ [cytosol] + HCO3- [extracellular] + Na+ [extracellular] <-> chloride [extracellular] + H+ [extracellular] + HCO3- [cytosol] + Na+ [cytosol]
   Genes: SLC4A8 or SLC4A10
   Evidence: PMID 14722772
   MetaNetX MNXR101904

157. HMR_5454
   chloride [extracellular] + 2 Na+ [extracellular] + taurine [extracellular] -> chloride [cytosol] + 2 Na+ [cytosol] + taurine [cytosol]
   Genes: SLC6A6
   Evidence: PMID 12719981

158. Transport of 3-Ureidopropionate
   chloride [extracellular] + 2 Na+ [extracellular] + 3-ureidopropionate [extracellular] <-> 3-ureidopropionate [cytosol] + chloride [cytosol] + 2 Na+ [cytosol]

159. Transport of 3-Ureidopropionate
   H+ [extracellular] + 3-ureidopropionate [extracellular] <-> 3-ureidopropionate [cytosol] + H+ [cytosol]

160. Transport of 3-Ureidopropionate
   3-ureidopropionate [extracellular] <-> 3-ureidopropionate [cytosol]

161. Betaine Transport by Bgt
   betaine [extracellular] + chloride [extracellular] + Na+ [extracellular] <-> betaine [cytosol] + chloride [cytosol] + Na+ [cytosol]
   Genes: SLC6A12

162. HMR_8890
   betaine [cytosol] <-> betaine [mitochondria]
   MetaNetX MNXR100317

163. GABA Transport by Bgt
   4-aminobutyrate [extracellular] + chloride [extracellular] + Na+ [extracellular] <-> 4-aminobutyrate [cytosol] + chloride [cytosol] + Na+ [cytosol]
   Genes: SLC6A12

164. HMR_7738
   3 4-aminobutyrate [cytosol] + ATP [cytosol] + H2O [cytosol] -> 3 4-aminobutyrate [extracellular] + ADP [cytosol] + H+ [cytosol] + Pi [cytosol]
   Genes: SLC32A1
   MetaNetX MNXR99916

165. HMR_4691
   4-aminobutyrate [extracellular] + 2 Na+ [extracellular] -> 4-aminobutyrate [cytosol] + 2 Na+ [cytosol]
   Genes: SLC6A13 or SLC6A12 or SLC6A11 or SLC6A1

166. HMR_4692
   4-aminobutyrate [cytosol] <-> 4-aminobutyrate [mitochondria]
   MetaNetX MNXR94993

167. GABA Secretion via Secretory Vesicle (ATP Driven)
   4-aminobutyrate [cytosol] + ATP [cytosol] + H2O [cytosol] -> 4-aminobutyrate [extracellular] + ADP [cytosol] + H+ [cytosol] + Pi [cytosol]
   Genes: SLC32A1
   Evidence: PMID 12750892, 15383652
   MetaNetX MNXR99916

168. HMR_8354
   4-aminobutyrate [extracellular] + H+ [extracellular] -> 4-aminobutyrate [cytosol] + H+ [cytosol]
   Genes: SLC36A1
   MetaNetX MNXR94994

169. HMR 9604
   4-aminobutyrate [extracellular] + 2 chloride [extracellular] + 3 Na+ [extracellular] -> 4-aminobutyrate [cytosol] + 2 chloride [cytosol] + 3 Na+ [cytosol]
   Genes: SLC6A12

170. Malonate Transport, Antiport with Chloride
   chloride [extracellular] + malonate [cytosol] <-> chloride [cytosol] + malonate [extracellular]
   Evidence: PMID 3627105

171. Transport of L-Cysteate, Taurine Transport System
   chloride [extracellular] + 2 Na+ [extracellular] + L-cysteate [extracellular] <-> chloride [cytosol] + L-cysteate [cytosol] + 2 Na+ [cytosol]
   Evidence: PMID 4716833

172. 2-Methylbutyrylglycine Transport, Extracellular
   chloride [cytosol] + 3 Na+ [cytosol] + 2-methylbutyrylglycine [cytosol] <-> chloride [extracellular] + 3 Na+ [extracellular] + 2-methylbutyrylglycine [extracellular]
   Genes: SLC6A5
   Evidence: PMID 16899062, 2345678, 15817498, 12719981

173. HMR_5455
   chloride [extracellular] + glycine [extracellular] + 2 Na+ [extracellular] -> chloride [cytosol] + glycine [cytosol] + 2 Na+ [cytosol]
   Genes: SLC6A9 or SLC6A14
   Evidence: PMID 12719981

174. 3-Methyl-Crotonyl-Glycine Transport, Extracellular
   chloride [cytosol] + 3 Na+ [cytosol] + 3-methylcrotonoylglycine [cytosol] <-> chloride [extracellular] + 3 Na+ [extracellular] + 3-methylcrotonoylglycine [extracellular]
   Genes: SLC6A5
   Evidence: PMID 20649585, 12719981

175. HMR_5457
   chloride [extracellular] + glycine [extracellular] + 3 Na+ [extracellular] -> chloride [cytosol] + glycine [cytosol] + 3 Na+ [cytosol]
   Genes: SLC6A5

176. Isovalerylglycine Transport, Extracellular
   chloride [cytosol] + 3 Na+ [cytosol] + isovalerylglycine [cytosol] <-> chloride [extracellular] + 3 Na+ [extracellular] + isovalerylglycine [extracellular]
   Genes: SLC6A5
   Evidence: PMID 20649585, 12719981

177. HMR_6058
   chloride [extracellular] -> chloride [cytosol]
   Genes: SLC26A7 or SLC26A9
   Evidence: PMID 12811560
   MetaNetX MNXR96797

178. Chloride Hydroxide Mitochondrial Transport
   hydroxide [cytosol] + chloride [mitochondria] <-> chloride [cytosol] + hydroxide [mitochondria]

179. CLCFTRtm
   chloride [cytosol] <-> chloride [mitochondria]

180. HMR_8745
   hydroxide [cytosol] + thiamin-P [mitochondria] <-> hydroxide [mitochondria] + thiamin-P [cytosol]
   MetaNetX MNXR104822

181. HMR_8747
   2 hydroxide [mitochondria] + thiamin-PP [cytosol] -> 2 hydroxide [cytosol] + thiamin-PP [mitochondria]
   MetaNetX MNXR104824

182. HMR_6533
   2 chloride [extracellular] + hydroxide [cytosol] -> 2 chloride [cytosol] + hydroxide [extracellular]
   Genes: SLC26A6

183. HMR_7682
   5-formyl-THF [cytosol] + hydroxide [extracellular] <-> 5-formyl-THF [extracellular] + hydroxide [cytosol]
   Genes: SLC19A1
   Evidence: PMID 9602167
   MetaNetX MNXR95074

184. 5-Formyltetrahydrofolate Transport via Anion Exchange
   5-formyl-THF [extracellular] + H2O [cytosol] <-> 5-formyl-THF [cytosol] + H2O [extracellular]
   Genes: SLC19A1
   Evidence: PMID 11375437, 14770311
   MetaNetX MNXR95074

185. HMR_7683
   5-methyl-THF [cytosol] + hydroxide [extracellular] <-> 5-methyl-THF [extracellular] + hydroxide [cytosol]
   Genes: SLC19A1
   Evidence: PMID 9602167
   MetaNetX MNXR95089

186. HMR_3916
   5-methyl-THF [cytosol] <-> 5-methyl-THF [extracellular]
   Genes: FOLR1 or FOLR3
   MetaNetX MNXR95088

187. 5-Methyltetrahydrofolate Transport via Anion Exchange
   5-methyl-THF [extracellular] + H2O [cytosol] <-> 5-methyl-THF [cytosol] + H2O [extracellular]
   Genes: SLC19A1
   Evidence: PMID 11375437, 14770311
   MetaNetX MNXR95089

188. HMR_7684
   folate [cytosol] + hydroxide [extracellular] <-> folate [extracellular] + hydroxide [cytosol]
   Genes: SLC19A1
   Evidence: PMID 9602167
   MetaNetX MNXR99613

189. HMR_5007
   folate [extracellular] -> folate [cytosol]
   Genes: FOLR1 or FOLR3 or FOLR2
   Evidence: PMID 14739191, 14977409, 14998787, 16109384, 16171773, 16750224
   MetaNetX MNXR105408

190. HMR_5006
   folate [cytosol] -> folate [mitochondria]
   Evidence: PMID 14739191, 14977409, 14998787, 16109384, 16171773, 16750224
   MetaNetX MNXR105408

191. Folate Transport via Anion Antiport, EC 3.1.3.11
   folate [extracellular] + H2O [cytosol] <-> folate [cytosol] + H2O [extracellular]
   Genes: SLC19A1
   Evidence: PMID 11375437, 14770311
   MetaNetX MNXR99613

192. Folate Transport by ABCa11
   ATP [cytosol] + folate [cytosol] + H2O [cytosol] -> ADP [cytosol] + folate [extracellular] + H+ [cytosol] + Pi [cytosol]
   Genes: ABCB4 or ABCC2 or ABCC1 or ABCC5 or ABCG2 or ABCC11 or ABCC4

193. Transport of Folate
   folate [extracellular] + H+ [extracellular] -> folate [cytosol] + H+ [cytosol]
   Genes: SLC46A1
   Evidence: PMID 19762432
   MetaNetX MNXR99612

194. Folate Transport by Oat1
   AKG [cytosol] + folate [extracellular] + Na+ [extracellular] <-> AKG [extracellular] + folate [cytosol] + Na+ [cytosol]
   Genes: SLC22A6

195. HMR_4933
   AKG [extracellular] + Na+ [extracellular] -> AKG [cytosol] + Na+ [cytosol]
   Genes: SLC25A19
   Evidence: PMID 11287335, 11327718
   MetaNetX MNXR95660

196. HMR_6014
   AKG [cytosol] + pyruvate [extracellular] <-> AKG [extracellular] + pyruvate [cytosol]
   Genes: SLC16A8 or SLC16A6 or SLC16A7 or SLC16A3 or SLC16A1 or SLC16A4 or SLC16A5
   Evidence: PMID 12739169
   MetaNetX MNXR105995

197. HMR_5992
   AKG [extracellular] + 3 Na+ [extracellular] -> AKG [cytosol] + 3 Na+ [cytosol]
   Genes: SLC13A3
   Evidence: PMID 12739168, 12915942
   MetaNetX MNXR95662

198. HMR_6022
   acetate [extracellular] + AKG [cytosol] <-> acetate [cytosol] + AKG [extracellular]
   Genes: SLC16A8 or SLC16A6 or SLC16A7 or SLC16A3 or SLC16A1 or SLC16A4 or SLC16A5
   Evidence: PMID 12739169
   MetaNetX MNXR106003

199. HMR_6001
   acetate [cytosol] + acetoacetate [extracellular] <-> acetate [extracellular] + acetoacetate [cytosol]
   Genes: SLC16A8 or SLC16A6 or SLC16A7 or SLC16A3 or SLC16A1 or SLC16A4 or SLC16A5
   Evidence: PMID 12739169
   MetaNetX MNXR105982

200. HMR_4934
   acetate [extracellular] + Na+ [extracellular] -> acetate [cytosol] + Na+ [cytosol]
   Evidence: PMID 12107270, 12739169, 12829793, 17245649, 18375207, 8476015, 8557697, 9786900
   MetaNetX MNXR95430

201. HMR_6008
   2-hydroxybutyrate [cytosol] + acetate [extracellular] <-> 2-hydroxybutyrate [extracellular] + acetate [cytosol]
   Genes: SLC16A8 or SLC16A6 or SLC16A7 or SLC16A3 or SLC16A1 or SLC16A4 or SLC16A5
   Evidence: PMID 12739169
   MetaNetX MNXR105989

202. HMR_6006
   2-hydroxybutyrate [cytosol] + acetoacetate [extracellular] <-> 2-hydroxybutyrate [extracellular] + acetoacetate [cytosol]
   Genes: SLC16A8 or SLC16A6 or SLC16A7 or SLC16A3 or SLC16A1 or SLC16A4 or SLC16A5
   Evidence: PMID 12739169
   MetaNetX MNXR105987

203. HMR_6007
   2-hydroxybutyrate [cytosol] + pyruvate [extracellular] <-> 2-hydroxybutyrate [extracellular] + pyruvate [cytosol]
   Genes: SLC16A8 or SLC16A6 or SLC16A7 or SLC16A3 or SLC16A1 or SLC16A4 or SLC16A5
   Evidence: PMID 12739169
   MetaNetX MNXR105988

204. HMR_6009
   2-hydroxybutyrate [cytosol] + formate [extracellular] <-> 2-hydroxybutyrate [extracellular] + formate [cytosol]
   Genes: SLC16A8 or SLC16A6 or SLC16A7 or SLC16A3 or SLC16A1 or SLC16A4 or SLC16A5
   Evidence: PMID 12739169
   MetaNetX MNXR105990

205. HMR_6010
   2-hydroxybutyrate [cytosol] + propanoate [extracellular] <-> 2-hydroxybutyrate [extracellular] + propanoate [cytosol]
   Genes: SLC16A8 or SLC16A6 or SLC16A7 or SLC16A3 or SLC16A1 or SLC16A4 or SLC16A5
   Evidence: PMID 12739169
   MetaNetX MNXR105991

206. HMR_6011
   2-hydroxybutyrate [cytosol] + L-lactate [extracellular] <-> 2-hydroxybutyrate [extracellular] + L-lactate [cytosol]
   Genes: SLC16A8 or SLC16A6 or SLC16A7 or SLC16A3 or SLC16A1 or SLC16A4 or SLC16A5
   Evidence: PMID 12739169
   MetaNetX MNXR105992

207. HMR_6012
   2-hydroxybutyrate [cytosol] + butyrate [extracellular] <-> 2-hydroxybutyrate [extracellular] + butyrate [cytosol]
   Genes: SLC16A8 or SLC16A6 or SLC16A7 or SLC16A3 or SLC16A1 or SLC16A4 or SLC16A5
   Evidence: PMID 12739169
   MetaNetX MNXR105993

208. HMR_6013
   2-hydroxybutyrate [cytosol] + retinoate [extracellular] <-> 2-hydroxybutyrate [extracellular] + retinoate [cytosol]
   Genes: SLC16A8 or SLC16A6 or SLC16A7 or SLC16A3 or SLC16A1 or SLC16A4 or SLC16A5
   Evidence: PMID 12739169
   MetaNetX MNXR105994

209. HMR_6030
   2-hydroxybutyrate [cytosol] + AKG [extracellular] <-> 2-hydroxybutyrate [extracellular] + AKG [cytosol]
   Genes: SLC16A8 or SLC16A6 or SLC16A7 or SLC16A3 or SLC16A1 or SLC16A4 or SLC16A5
   Evidence: PMID 12739169
   MetaNetX MNXR106011

210. HMR_6054
   (R)-3-hydroxybutanoate [cytosol] + 2-hydroxybutyrate [extracellular] <-> (R)-3-hydroxybutanoate [extracellular] + 2-hydroxybutyrate [cytosol]
   Genes: SLC16A8 or SLC16A6 or SLC16A7 or SLC16A3 or SLC16A1 or SLC16A4 or SLC16A5
   Evidence: PMID 12739169
   MetaNetX MNXR106035

211. HMR_5018
   (R)-3-hydroxybutanoate [extracellular] + H+ [extracellular] -> (R)-3-hydroxybutanoate [cytosol] + H+ [cytosol]
   Genes: SLC16A8 or SLC16A6 or SLC16A7 or SLC16A3 or SLC16A1 or SLC16A4 or SLC16A5
   Evidence: PMID 12739169, 18305372
   MetaNetX MNXR96249

212. HMR_6021
   (R)-3-hydroxybutanoate [cytosol] + pyruvate [extracellular] <-> (R)-3-hydroxybutanoate [extracellular] + pyruvate [cytosol]
   Genes: SLC16A8 or SLC16A6 or SLC16A7 or SLC16A3 or SLC16A1 or SLC16A4 or SLC16A5
   Evidence: PMID 12739169
   MetaNetX MNXR106002

213. HMR_6029
   (R)-3-hydroxybutanoate [cytosol] + AKG [extracellular] <-> (R)-3-hydroxybutanoate [extracellular] + AKG [cytosol]
   Genes: SLC16A8 or SLC16A6 or SLC16A7 or SLC16A3 or SLC16A1 or SLC16A4 or SLC16A5
   Evidence: PMID 12739169
   MetaNetX MNXR106010

214. HMR_6036
   (R)-3-hydroxybutanoate [cytosol] + acetate [extracellular] <-> (R)-3-hydroxybutanoate [extracellular] + acetate [cytosol]
   Genes: SLC16A8 or SLC16A6 or SLC16A7 or SLC16A3 or SLC16A1 or SLC16A4 or SLC16A5
   Evidence: PMID 12739169
   MetaNetX MNXR106017

215. HMR_6041
   (R)-3-hydroxybutanoate [cytosol] + formate [extracellular] <-> (R)-3-hydroxybutanoate [extracellular] + formate [cytosol]
   Genes: SLC16A8 or SLC16A6 or SLC16A7 or SLC16A3 or SLC16A1 or SLC16A4 or SLC16A5
   Evidence: PMID 12739169
   MetaNetX MNXR106022

216. HMR_6045
   (R)-3-hydroxybutanoate [cytosol] + propanoate [extracellular] <-> (R)-3-hydroxybutanoate [extracellular] + propanoate [cytosol]
   Genes: SLC16A8 or SLC16A6 or SLC16A7 or SLC16A3 or SLC16A1 or SLC16A4 or SLC16A5
   Evidence: PMID 12739169
   MetaNetX MNXR106026

217. HMR_6047
   (R)-3-hydroxybutanoate [cytosol] + acetoacetate [extracellular] <-> (R)-3-hydroxybutanoate [extracellular] + acetoacetate [cytosol]
   Genes: SLC16A8 or SLC16A6 or SLC16A7 or SLC16A3 or SLC16A1 or SLC16A4 or SLC16A5
   Evidence: PMID 12739169
   MetaNetX MNXR106028

218. HMR_6050
   (R)-3-hydroxybutanoate [cytosol] + L-lactate [extracellular] <-> (R)-3-hydroxybutanoate [extracellular] + L-lactate [cytosol]
   Genes: SLC16A8 or SLC16A6 or SLC16A7 or SLC16A3 or SLC16A1 or SLC16A4 or SLC16A5
   Evidence: PMID 12739169
   MetaNetX MNXR106031

219. HMR_6052
   (R)-3-hydroxybutanoate [cytosol] + butyrate [extracellular] <-> (R)-3-hydroxybutanoate [extracellular] + butyrate [cytosol]
   Genes: SLC16A8 or SLC16A6 or SLC16A7 or SLC16A3 or SLC16A1 or SLC16A4 or SLC16A5
   Evidence: PMID 12739169
   MetaNetX MNXR106033

220. HMR_6053
   (R)-3-hydroxybutanoate [cytosol] + retinoate [extracellular] <-> (R)-3-hydroxybutanoate [extracellular] + retinoate [cytosol]
   Genes: SLC16A8 or SLC16A6 or SLC16A7 or SLC16A3 or SLC16A1 or SLC16A4 or SLC16A5
   Evidence: PMID 12739169
   MetaNetX MNXR106034

221. HMR_6005
   acetoacetate [cytosol] + retinoate [extracellular] <-> acetoacetate [extracellular] + retinoate [cytosol]
   Genes: SLC16A8 or SLC16A6 or SLC16A7 or SLC16A3 or SLC16A1 or SLC16A4 or SLC16A5
   Evidence: PMID 12739169
   MetaNetX MNXR105986

222. HMR_4976
   acetoacetate [extracellular] + H+ [extracellular] -> acetoacetate [cytosol] + H+ [cytosol]
   Genes: SLC16A8 or SLC16A6 or SLC16A7 or SLC16A3 or SLC16A1 or SLC16A4 or SLC16A5
   Evidence: PMID 12107270, 12739169, 12829793, 17173541, 17245649, 18305372, 18375207, 8476015, 8557697, 9786900
   MetaNetX MNXR95207

223. HMR_6000
   acetoacetate [cytosol] + pyruvate [extracellular] <-> acetoacetate [extracellular] + pyruvate [cytosol]
   Genes: SLC16A8 or SLC16A6 or SLC16A7 or SLC16A3 or SLC16A1 or SLC16A4 or SLC16A5
   Evidence: PMID 12739169
   MetaNetX MNXR105475

224. HMR_6002
   acetoacetate [cytosol] + formate [extracellular] <-> acetoacetate [extracellular] + formate [cytosol]
   Genes: SLC16A8 or SLC16A6 or SLC16A7 or SLC16A3 or SLC16A1 or SLC16A4 or SLC16A5
   Evidence: PMID 12739169
   MetaNetX MNXR105983

225. HMR_6003
   acetoacetate [cytosol] + propanoate [extracellular] <-> acetoacetate [extracellular] + propanoate [cytosol]
   Genes: SLC16A8 or SLC16A6 or SLC16A7 or SLC16A3 or SLC16A1 or SLC16A4 or SLC16A5
   Evidence: PMID 12739169
   MetaNetX MNXR105984

226. HMR_6004
   acetoacetate [extracellular] + L-lactate [cytosol] <-> acetoacetate [cytosol] + L-lactate [extracellular]
   Genes: SLC16A8 or SLC16A6 or SLC16A7 or SLC16A3 or SLC16A1 or SLC16A4 or SLC16A5
   Evidence: PMID 12739169
   MetaNetX MNXR105985

227. HMR_6025
   acetoacetate [extracellular] + AKG [cytosol] <-> acetoacetate [cytosol] + AKG [extracellular]
   Genes: SLC16A8 or SLC16A6 or SLC16A7 or SLC16A3 or SLC16A1 or SLC16A4 or SLC16A5
   Evidence: PMID 12739169
   MetaNetX MNXR106006

228. HMR_6046
   acetoacetate [cytosol] + butyrate [extracellular] <-> acetoacetate [extracellular] + butyrate [cytosol]
   Genes: SLC16A8 or SLC16A6 or SLC16A7 or SLC16A3 or SLC16A1 or SLC16A4 or SLC16A5
   Evidence: PMID 12739169
   MetaNetX MNXR106027

229. HMR_0155
   butyrate [extracellular] <-> butyrate [cytosol]
   Genes: SLC27A6 or FABP3 or SLC27A1 or CD36 or SLC27A3 or FABP2 or FABP1 or FABP7 or FABP5 or SLC27A4 or FABP6 or FABP4 or FABP12 or FABP9

230. HMR_6019
   butyrate [cytosol] + pyruvate [extracellular] <-> butyrate [extracellular] + pyruvate [cytosol]
   Genes: SLC16A8 or SLC16A6 or SLC16A7 or SLC16A3 or SLC16A1 or SLC16A4 or SLC16A5
   Evidence: PMID 12739169
   MetaNetX MNXR106000

231. HMR_6027
   AKG [cytosol] + butyrate [extracellular] <-> AKG [extracellular] + butyrate [cytosol]
   Genes: SLC16A8 or SLC16A6 or SLC16A7 or SLC16A3 or SLC16A1 or SLC16A4 or SLC16A5
   Evidence: PMID 12739169
   MetaNetX MNXR106008

232. HMR_6023
   AKG [cytosol] + formate [extracellular] <-> AKG [extracellular] + formate [cytosol]
   Genes: SLC16A8 or SLC16A6 or SLC16A7 or SLC16A3 or SLC16A1 or SLC16A4 or SLC16A5
   Evidence: PMID 12739169
   MetaNetX MNXR106004

233. HMR_6024
   AKG [cytosol] + propanoate [extracellular] <-> AKG [extracellular] + propanoate [cytosol]
   Genes: SLC16A8 or SLC16A6 or SLC16A7 or SLC16A3 or SLC16A1 or SLC16A4 or SLC16A5
   Evidence: PMID 12739169
   MetaNetX MNXR106005

234. HMR_6026
   AKG [cytosol] + L-lactate [extracellular] <-> AKG [extracellular] + L-lactate [cytosol]
   Genes: SLC16A8 or SLC16A6 or SLC16A7 or SLC16A3 or SLC16A1 or SLC16A4 or SLC16A5
   Evidence: PMID 12739169
   MetaNetX MNXR106007

235. HMR_6028
   AKG [cytosol] + retinoate [extracellular] <-> AKG [extracellular] + retinoate [cytosol]
   Genes: SLC16A8 or SLC16A6 or SLC16A7 or SLC16A3 or SLC16A1 or SLC16A4 or SLC16A5
   Evidence: PMID 12739169
   MetaNetX MNXR106009

236. Transport of Kynurenic Acid
   AKG [cytosol] + 4-hydroxy-2-quinolinecarboxylic acid [extracellular] <-> 4-hydroxy-2-quinolinecarboxylic acid [cytosol] + AKG [extracellular]
   Genes: SLC22A8 or SLC22A6

237. Transport of Kynurenic Acid
   4-hydroxy-2-quinolinecarboxylic acid [extracellular] <-> 4-hydroxy-2-quinolinecarboxylic acid [cytosol]

238. Transport of 2-Oxoadipate by Alpha-Ketoglutarate Antiport, EC 3.1.1.4
   2-oxoadipate [cytosol] + AKG [extracellular] <-> AKG [cytosol] + 2-oxoadipate [extracellular]

239. HMR 9623
   AKG [cytosol] + dehydroepiandrosterone sulfate [extracellular] -> AKG [extracellular] + dehydroepiandrosterone sulfate [cytosol]
   Genes: SLC22A7 or SLC22A11

240. Transport of Homovanillate by Oat3
   AKG [extracellular] + homovanillate [cytosol] <-> AKG [cytosol] + homovanillate [extracellular]
   Genes: SLC22A8
   Evidence: PMID 11967025, 12679720, 21865262

241. HMR 9624
   AKG [cytosol] + estrone 3-sulfate [extracellular] -> AKG [extracellular] + estrone 3-sulfate [cytosol]
   Genes: SLC22A7 or SLC22A11

242. Transport of 3-Hydroxy-Glutarate, Extracellular, Antiport
   AKG [extracellular] + 3-Hydroxy-Glutarate [cytosol] <-> AKG [cytosol] + 3-Hydroxy-Glutarate [extracellular]
   Genes: SLC22A8

243. HMR_8022
   AKG [cytosol] + L-2-aminoadipate [mitochondria] <-> AKG [mitochondria] + L-2-aminoadipate [cytosol]
   Genes: SLC25A21
   MetaNetX MNXR94780

244. HMR_4237
   2-oxoadipate [cytosol] + AKG [mitochondria] <-> 2-oxoadipate [mitochondria] + AKG [cytosol]
   Genes: SLC25A21
   Evidence: PMID 14598172
   MetaNetX MNXR94819

245. HMR_4851
   AKG [cytosol] + succinate [mitochondria] <-> AKG [mitochondria] + succinate [cytosol]
   Genes: SLC25A10
   Evidence: PMID 14598172, 17173541, 18406340, 10585886, 4424886, 4441366, 5099217, 8329439
   MetaNetX MNXR105393

246. HMR_4852
   AKG [cytosol] + malate [mitochondria] <-> AKG [mitochondria] + malate [cytosol]
   Genes: SLC25A11
   Evidence: PMID 14598172, 17173541, 18406340, 10585886, 4424886, 4441366, 5099217, 8329439
   MetaNetX MNXR95659

247. HMR_6286
   AKG [mitochondria] + citrate [cytosol] + H+ [cytosol] -> AKG [cytosol] + citrate [mitochondria] + H+ [mitochondria]
   Genes: SLC25A1
   Evidence: PMID 14598172
   MetaNetX MNXR106262

248. HMR_6330
   AKG [cytosol] + Pi [mitochondria] -> AKG [mitochondria] + Pi [cytosol]
   Genes: SLC25A10
   Evidence: PMID 14598172, 10585886, 4424886, 4441366, 5099217, 8329439
   MetaNetX MNXR106292

249. HMR_6289
   AKG [mitochondria] + H+ [cytosol] + isocitrate [cytosol] -> AKG [cytosol] + H+ [mitochondria] + isocitrate [mitochondria]
   Genes: SLC25A1
   Evidence: PMID 14598172
   MetaNetX MNXR106265

250. HMR_6391
   AKG [cytosol] + GSH [mitochondria] <-> AKG [mitochondria] + GSH [cytosol]
   Genes: SLC25A11
   Evidence: PMID 15845418
   MetaNetX MNXR106328

251. HMR_6293
   AKG [mitochondria] + cis-aconitate [cytosol] + H+ [cytosol] -> AKG [cytosol] + cis-aconitate [mitochondria] + H+ [mitochondria]
   Genes: SLC25A1
   Evidence: PMID 14598172
   MetaNetX MNXR106269

252. HMR_0713
   AKG [cytosol] + isocitrate [peroxisome] -> AKG [peroxisome] + isocitrate [cytosol]
   Genes: HIF1A
   Evidence: PMID 16919238, 14598172, 18406340, 8132483, 16919238, 17173541
   MetaNetX MNXR95658

253. HMR_7797
   AKG [cytosol] <-> AKG [peroxisome]
   MetaNetX MNXR95663

254. HMR_4972
   citrate [cytosol] + isocitrate [mitochondria] <-> citrate [mitochondria] + isocitrate [cytosol]
   Genes: SLC25A1
   Evidence: PMID 14598172
   MetaNetX MNXR96755

255. HMR 4964
   citrate [mitochondria] + H+ [mitochondria] + malate [cytosol] -> citrate [cytosol] + H+ [cytosol] + malate [mitochondria]
   Genes: SLC25A1
   Evidence: PMID 14598172, 18406340, 8132483, 16919238, 17173541
   MetaNetX MNXR96753

256. HMR_4971
   citrate [mitochondria] + PEP [cytosol] <-> citrate [cytosol] + PEP [mitochondria]
   Genes: SLC25A1
   Evidence: PMID 14598172
   MetaNetX MNXR96754

257. HMR_6276
   cis-aconitate [cytosol] + citrate [mitochondria] <-> cis-aconitate [mitochondria] + citrate [cytosol]
   Genes: SLC25A1
   Evidence: PMID 14598172
   MetaNetX MNXR106253

258. HMR_6277
   cis-aconitate [cytosol] + isocitrate [mitochondria] <-> cis-aconitate [mitochondria] + isocitrate [cytosol]
   Genes: SLC25A1
   Evidence: PMID 14598172
   MetaNetX MNXR106254

259. HMR_6298
   cis-aconitate [mitochondria] + PEP [cytosol] <-> cis-aconitate [cytosol] + PEP [mitochondria]
   Genes: SLC25A1
   Evidence: PMID 14598172
   MetaNetX MNXR106274

260. HMR_6294
   cis-aconitate [cytosol] + H+ [cytosol] + succinate [mitochondria] -> cis-aconitate [mitochondria] + H+ [mitochondria] + succinate [cytosol]
   Genes: SLC25A1
   Evidence: PMID 14598172
   MetaNetX MNXR106270

261. Mitochondrial Carrier (Mc) Tcdb:2.A.29.7.2
   AKG [cytosol] + cis-aconitate [mitochondria] <-> AKG [mitochondria] + cis-aconitate [cytosol]
   Genes: SLC25A1
   Evidence: PMID 14598172, 16919238, 17173541, 18406340, 8132483
   MetaNetX MNXR106258

262. Mitochondrial Carrier (Mc) Tcdb:2.A.29.7.2
   AKG [cytosol] + isocitrate [mitochondria] <-> AKG [mitochondria] + isocitrate [cytosol]
   Genes: SLC25A1
   Evidence: PMID 14598172, 16919238, 17173541, 18406340, 8132483
   MetaNetX MNXR95658

263. Mitochondrial Carrier (Mc) Tcdb:2.A.29.7.2
   AKG [cytosol] + citrate [mitochondria] <-> AKG [mitochondria] + citrate [cytosol]
   Genes: SLC25A1
   Evidence: PMID 14598172, 16919238, 17173541, 18406340, 8132483
   MetaNetX MNXR95654

264. HMR_6287
   citrate [cytosol] + H+ [cytosol] + succinate [mitochondria] -> citrate [mitochondria] + H+ [mitochondria] + succinate [cytosol]
   Genes: SLC25A1
   Evidence: PMID 14598172
   MetaNetX MNXR106263

265. Citratetransporter,mitochondrial
   citrate [mitochondria] -> citrate [cytosol]

266. HMR_6288
   citrate [cytosol] + H+ [cytosol] + oxalate [mitochondria] -> citrate [mitochondria] + H+ [mitochondria] + oxalate [cytosol]
   Genes: SLC25A1
   Evidence: PMID 14598172
   MetaNetX MNXR106264

267. Citrate Transport, Mitochondrial, EC 4.2.1.56
   citrate [cytosol] + malate [mitochondria] <-> citrate [mitochondria] + malate [cytosol]
   Genes: SLC25A1
   Evidence: PMID 14598172
   MetaNetX MNXR96753

268. Mitochondrial Carrier (Mc) Tcdb:2.A.29.7.2
   citrate [cytosol] + succinate [mitochondria] <-> citrate [mitochondria] + succinate [cytosol]
   Genes: SLC25A1
   Evidence: PMID 14598172, 16919238, 17173541, 18406340, 8132483
   MetaNetX MNXR96752

269. Mitochondrial Carrier (Mc) Tcdb:2.A.29.7.2
   citrate [mitochondria] + oxalate [cytosol] <-> citrate [cytosol] + oxalate [mitochondria]
   Genes: SLC25A1
   Evidence: PMID 14598172, 16919238, 17173541, 18406340, 8132483
   MetaNetX MNXR106255

270. HMR_6292
   H+ [cytosol] + isocitrate [cytosol] + oxalate [mitochondria] -> H+ [mitochondria] + isocitrate [mitochondria] + oxalate [cytosol]
   Genes: SLC25A1
   Evidence: PMID 14598172
   MetaNetX MNXR106268

271. HMR_6297
   isocitrate [mitochondria] + PEP [cytosol] <-> isocitrate [cytosol] + PEP [mitochondria]
   Genes: SLC25A1
   Evidence: PMID 14598172
   MetaNetX MNXR106273

272. HMR_6290
   H+ [cytosol] + isocitrate [cytosol] + succinate [mitochondria] -> H+ [mitochondria] + isocitrate [mitochondria] + succinate [cytosol]
   Genes: SLC25A1
   Evidence: PMID 14598172
   MetaNetX MNXR106266

273. Mitochondrial Carrier (Mc) Tcdb:2.A.29.7.2
   isocitrate [mitochondria] + malate [cytosol] <-> isocitrate [cytosol] + malate [mitochondria]
   Genes: SLC25A1
   Evidence: PMID 14598172, 16919238, 17173541, 18406340, 8132483
   MetaNetX MNXR101344

274. HMR_6291
   H+ [cytosol] + isocitrate [cytosol] + malate [mitochondria] -> H+ [mitochondria] + isocitrate [mitochondria] + malate [cytosol]
   Genes: SLC25A1
   Evidence: PMID 14598172
   MetaNetX MNXR106267

275. Mitochondrial Carrier (Mc) Tcdb:2.A.29.7.2
   isocitrate [mitochondria] + succinate [cytosol] <-> isocitrate [cytosol] + succinate [mitochondria]
   Genes: SLC25A1
   Evidence: PMID 14598172, 16919238, 17173541, 18406340, 8132483
   MetaNetX MNXR106256

276. HMR_6986
   isocitrate [cytosol] <-> isocitrate [peroxisome]

277. Mitochondrial Carrier (Mc) Tcdb:2.A.29.7.2
   isocitrate [mitochondria] + oxalate [cytosol] <-> isocitrate [cytosol] + oxalate [mitochondria]
   Genes: SLC25A1
   Evidence: PMID 14598172, 16919238, 17173541, 18406340, 8132483
   MetaNetX MNXR106257

278. Transport of Isocitrate
   isocitrate [extracellular] <-> isocitrate [cytosol]

279. HMR_6296
   cis-aconitate [cytosol] + H+ [cytosol] + oxalate [mitochondria] -> cis-aconitate [mitochondria] + H+ [mitochondria] + oxalate [cytosol]
   Genes: SLC25A1
   Evidence: PMID 14598172
   MetaNetX MNXR106272

280. Mitochondrial Carrier (Mc) Tcdb:2.A.29.7.2
   cis-aconitate [mitochondria] + succinate [cytosol] <-> cis-aconitate [cytosol] + succinate [mitochondria]
   Genes: SLC25A1
   Evidence: PMID 14598172, 16919238, 17173541, 18406340, 8132483
   MetaNetX MNXR106259

281. HMR_6295
   cis-aconitate [cytosol] + H+ [cytosol] + malate [mitochondria] -> cis-aconitate [mitochondria] + H+ [mitochondria] + malate [cytosol]
   Genes: SLC25A1
   Evidence: PMID 14598172
   MetaNetX MNXR106271

282. Mitochondrial Carrier (Mc) Tcdb:2.A.29.7.2
   cis-aconitate [mitochondria] + malate [cytosol] <-> cis-aconitate [cytosol] + malate [mitochondria]
   Genes: SLC25A1
   Evidence: PMID 14598172, 16919238, 17173541, 18406340, 8132483
   MetaNetX MNXR106260

283. Mitochondrial Carrier (Mc) Tcdb:2.A.29.7.2
   cis-aconitate [mitochondria] + oxalate [cytosol] <-> cis-aconitate [cytosol] + oxalate [mitochondria]
   Genes: SLC25A1
   Evidence: PMID 14598172, 16919238, 17173541, 18406340, 8132483
   MetaNetX MNXR106261

284. Transport of Cis-Aconitate, Extracellular
   cis-aconitate [cytosol] + 3 Na+ [cytosol] <-> 3 Na+ [extracellular] + cis-aconitate [extracellular]

285. HMR_3949
   malate [mitochondria] + OAA [cytosol] -> malate [cytosol] + OAA [mitochondria]
   MetaNetX MNXR101346

286. HMR_4855
   fumarate [cytosol] + malate [mitochondria] <-> fumarate [mitochondria] + malate [cytosol]
   Genes: SLC25A11
   Evidence: PMID 14598172, 17173541, 18406340, 10585886, 4424886, 4441366, 5099217, 8329439
   MetaNetX MNXR105394

287. HMR_4854
   fumarate [cytosol] + succinate [mitochondria] <-> fumarate [mitochondria] + succinate [cytosol]
   Genes: SLC25A10
   Evidence: PMID 14598172, 17173541, 18406340, 10585886, 4424886, 4441366, 5099217, 8329439
   MetaNetX MNXR104633

288. HMR_6521
   fumarate [cytosol] + thiosulfate [mitochondria] <-> fumarate [mitochondria] + thiosulfate [cytosol]
   Genes: SLC25A10
   MetaNetX MNXR99710

289. HMR_8741
   fumarate [cytosol] + sulfite [mitochondria] <-> fumarate [mitochondria] + sulfite [cytosol]
   Genes: SLC25A10
   MetaNetX MNXR99716

290. HMR_8742
   fumarate [cytosol] + sulfate [mitochondria] <-> fumarate [mitochondria] + sulfate [cytosol]
   Genes: SLC25A10
   MetaNetX MNXR99710

291. HMR_1913
   2 ATP [cytosol] + 2 H2O [cytosol] + sulfate [cytosol] -> 2 ADP [cytosol] + 2 H+ [cytosol] + 2 Pi [cytosol] + sulfate [extracellular]
   Evidence: PMID 15297262
   MetaNetX MNXR105437

292. HMR_1914
   HCO3- [cytosol] + sulfate [extracellular] -> HCO3- [extracellular] + sulfate [cytosol]
   Genes: SLC26A3 or SLC26A8 or SLC26A1 or SLC26A7 or SLC26A2 or SLC26A9 or SLC26A11
   Evidence: PMID 12759755

293. HMR_6112
   HCO3- [cytosol] + S-glutathionyl-2-4-dinitrobenzene [cytosol] + thyroxine [extracellular] <-> HCO3- [extracellular] + S-glutathionyl-2-4-dinitrobenzene [extracellular] + thyroxine [cytosol]
   Genes: SLCO1A2 and SLCO1B3
   Evidence: PMID 14579113, 11076396
   MetaNetX MNXR106104

294. HMR_6113
   HCO3- [cytosol] + S-glutathionyl-ethacrynic acid [cytosol] + thyroxine [extracellular] <-> HCO3- [extracellular] + S-glutathionyl-ethacrynic acid [extracellular] + thyroxine [cytosol]
   Genes: SLCO1A2 and SLCO1B3
   Evidence: PMID 14579113, 11076396
   MetaNetX MNXR106105

295. HMR_6115
   HCO3- [cytosol] + S-glutathionyl-2-4-dinitrobenzene [cytosol] + triiodothyronine [extracellular] <-> HCO3- [extracellular] + S-glutathionyl-2-4-dinitrobenzene [extracellular] + triiodothyronine [cytosol]
   Genes: SLCO1A2 and SLCO1B3
   Evidence: PMID 14579113, 11076396
   MetaNetX MNXR106107

296. HMR_6116
   HCO3- [cytosol] + S-glutathionyl-ethacrynic acid [cytosol] + triiodothyronine [extracellular] <-> HCO3- [extracellular] + S-glutathionyl-ethacrynic acid [extracellular] + triiodothyronine [cytosol]
   Genes: SLCO1A2 and SLCO1B3
   Evidence: PMID 14579113, 11076396
   MetaNetX MNXR106108

297. HMR_6118
   HCO3- [cytosol] + reverse triiodthyronine [extracellular] + S-glutathionyl-2-4-dinitrobenzene [cytosol] <-> HCO3- [extracellular] + reverse triiodthyronine [cytosol] + S-glutathionyl-2-4-dinitrobenzene [extracellular]
   Genes: SLCO1A2 and SLCO1B3
   Evidence: PMID 14579113, 11076396
   MetaNetX MNXR106110

298. HMR_6119
   HCO3- [cytosol] + reverse triiodthyronine [extracellular] + S-glutathionyl-ethacrynic acid [cytosol] <-> HCO3- [extracellular] + reverse triiodthyronine [cytosol] + S-glutathionyl-ethacrynic acid [extracellular]
   Genes: SLCO1A2 and SLCO1B3
   Evidence: PMID 14579113, 11076396
   MetaNetX MNXR106111

299. HMR_6121
   HCO3- [cytosol] + prostaglandin E2 [extracellular] + S-glutathionyl-2-4-dinitrobenzene [cytosol] <-> HCO3- [extracellular] + prostaglandin E2 [cytosol] + S-glutathionyl-2-4-dinitrobenzene [extracellular]
   Genes: SLCO1A2 and SLCO1B3
   Evidence: PMID 14579113, 11076396
   MetaNetX MNXR106113

300. HMR_6122
   HCO3- [cytosol] + prostaglandin E2 [extracellular] + S-glutathionyl-ethacrynic acid [cytosol] <-> HCO3- [extracellular] + prostaglandin E2 [cytosol] + S-glutathionyl-ethacrynic acid [extracellular]
   Genes: SLCO1A2 and SLCO1B3
   Evidence: PMID 14579113, 11076396
   MetaNetX MNXR106114

301. HMR_6126
   glutathionyl-leukotriene C4 [cytosol] + HCO3- [cytosol] + leukotriene C4 [extracellular] <-> glutathionyl-leukotriene C4 [extracellular] + HCO3- [extracellular] + leukotriene C4 [cytosol]
   Genes: SLCO1B1
   Evidence: PMID 14579113, 11076396
   MetaNetX MNXR106118

302. HMR_6130
   estrone 3-sulfate [extracellular] + glutathionyl-leukotriene C4 [cytosol] + HCO3- [cytosol] <-> estrone 3-sulfate [cytosol] + glutathionyl-leukotriene C4 [extracellular] + HCO3- [extracellular]
   Genes: SLCO1B1
   Evidence: PMID 14579113, 11076396
   MetaNetX MNXR106121

303. HMR_6131
   estrone 3-sulfate [extracellular] + HCO3- [cytosol] + S-glutathionyl-2-4-dinitrobenzene [cytosol] <-> estrone 3-sulfate [cytosol] + HCO3- [extracellular] + S-glutathionyl-2-4-dinitrobenzene [extracellular]
   Genes: SLCO1B1
   Evidence: PMID 14579113, 11076396
   MetaNetX MNXR106122

304. HMR_6132
   estrone 3-sulfate [extracellular] + HCO3- [cytosol] + S-glutathionyl-ethacrynic acid [cytosol] <-> estrone 3-sulfate [cytosol] + HCO3- [extracellular] + S-glutathionyl-ethacrynic acid [extracellular]
   Genes: SLCO1B1
   Evidence: PMID 14579113, 11076396
   MetaNetX MNXR106123

305. HMR 7944
   estrone 3-sulfate [cytosol] <-> estrone 3-sulfate [endoplasmic reticulum]

306. Estrone-Sulphate Transport by ABCa11
   ATP [cytosol] + estrone 3-sulfate [cytosol] + H2O [cytosol] -> ADP [cytosol] + estrone 3-sulfate [extracellular] + H+ [cytosol] + Pi [cytosol]
   Genes: ABCC11

307. HMR_6129
   estrone 3-sulfate [extracellular] + HCO3- [cytosol] -> estrone 3-sulfate [cytosol] + HCO3- [extracellular]
   Genes: SLCO1A2 or SLCO4A1 or SLCO1B3 or SLCO1B1 or SLCO2B1 or SLCO1C1 or SLCO3A1
   MetaNetX MNXR97961

308. HMR_6127
   HCO3- [cytosol] + leukotriene C4 [extracellular] + S-glutathionyl-2-4-dinitrobenzene [cytosol] <-> HCO3- [extracellular] + leukotriene C4 [cytosol] + S-glutathionyl-2-4-dinitrobenzene [extracellular]
   Genes: SLCO1B1
   Evidence: PMID 14579113, 11076396
   MetaNetX MNXR106119

309. HMR_6128
   HCO3- [cytosol] + leukotriene C4 [extracellular] + S-glutathionyl-ethacrynic acid [cytosol] <-> HCO3- [extracellular] + leukotriene C4 [cytosol] + S-glutathionyl-ethacrynic acid [extracellular]
   Genes: SLCO1B1
   Evidence: PMID 14579113, 11076396
   MetaNetX MNXR106120

310. HMR_6133
   dehydroepiandrosterone sulfate [extracellular] + glutathionyl-leukotriene C4 [cytosol] + HCO3- [cytosol] <-> dehydroepiandrosterone sulfate [cytosol] + glutathionyl-leukotriene C4 [extracellular] + HCO3- [extracellular]
   Genes: SLCO1B1
   Evidence: PMID 14579113, 11076396
   MetaNetX MNXR106124

311. HMR_6134
   dehydroepiandrosterone sulfate [extracellular] + HCO3- [cytosol] + S-glutathionyl-2-4-dinitrobenzene [cytosol] <-> dehydroepiandrosterone sulfate [cytosol] + HCO3- [extracellular] + S-glutathionyl-2-4-dinitrobenzene [extracellular]
   Genes: SLCO1B1
   Evidence: PMID 14579113, 11076396
   MetaNetX MNXR106125

312. HMR_6135
   dehydroepiandrosterone sulfate [extracellular] + HCO3- [cytosol] + S-glutathionyl-ethacrynic acid [cytosol] <-> dehydroepiandrosterone sulfate [cytosol] + HCO3- [extracellular] + S-glutathionyl-ethacrynic acid [extracellular]
   Genes: SLCO1B1
   Evidence: PMID 14579113, 11076396
   MetaNetX MNXR106126

313. HMR_7951
   dehydroepiandrosterone sulfate [cytosol] <-> dehydroepiandrosterone sulfate [endoplasmic reticulum]
   MetaNetX MNXR97401

314. Dhea Transport by ABCa11
   ATP [cytosol] + dehydroepiandrosterone sulfate [cytosol] + H2O [cytosol] -> ADP [cytosol] + dehydroepiandrosterone sulfate [extracellular] + H+ [cytosol] + Pi [cytosol]
   Genes: ABCC11

315. HMR_6249
   dehydroepiandrosterone sulfate [extracellular] -> dehydroepiandrosterone sulfate [cytosol]
   Genes: ABCC11 or SLCO2B1
   Evidence: PMID 12883891, 12856180, 11023036, 1554704, 18021224, 4553030, 793184, 8725559, 8781017, 12739169
   MetaNetX MNXR97397

316. HMR_8847
   dehydroepiandrosterone sulfate [extracellular] + HCO3- [cytosol] -> dehydroepiandrosterone sulfate [cytosol] + HCO3- [extracellular]
   Genes: SLCO1A2 or SLCO1B3 or SLCO1B1 or SLCO2B1
   MetaNetX MNXR97398

317. HMR_6139
   glutathionyl-leukotriene C4 [cytosol] + HCO3- [cytosol] + LTD4 [extracellular] <-> glutathionyl-leukotriene C4 [extracellular] + HCO3- [extracellular] + LTD4 [cytosol]
   Genes: SLCO1B1
   Evidence: PMID 14579113, 11076396
   MetaNetX MNXR106130